Fructose and mannose metabolism in an organism or community that the file does not name
Subsystem of G2R14 (sirno/niche_expansion_data), a genome-scale metabolic model of an organism or community that the file does not name. It holds 3 reactions and 2 genes.
The model file names no subsystems; reactions are grouped by the subsystem or pathway that their identifiers have in BiGG, VMH, KEGG or MetaCyc, so a group may be only a fragment of its pathway.

1. D Fructose 1 phosphate D glyceraldehyde 3 phosphate lyase (FBA2), EC 4.1.2.13
   D-Fructose 1-phosphate ⇌ Dihydroxyacetone phosphate + D-Glyceraldehyde  (cytosol)

2. Mannose 1 phosphate guanylyltransferase (MAN1PT), EC 2.7.7.13
   GTP + H+ + D-Mannose 1-phosphate → GDP-D-mannose + Diphosphate  (cytosol)
   Genes: SEED_fig_6666666_304744_peg_1003

3. D sorbitol dehydrogenase  D fructose producing (SBTD_D2), EC 1.1.1.15
   NAD+ + D-Sorbitol → D-Fructose + H+ + NADH  (cytosol)
   Genes: SEED_fig_6666666_304744_peg_3917

Genes: SEED_fig_6666666_304744_peg_1003, SEED_fig_6666666_304744_peg_3917